bin1 (pavan-kumar-s/community_modelling): L-glutamine biosynthesis I
Organism: an organism or community that the file does not name
3 reactions and 1 gene.

1. L-Glutamate:ammonia ligase (ADP-forming) (rxn00187_c0), EC 6.3.1.2
   NH3 + ATP + L-Glutamate → Phosphate + H+ + ADP + L-Glutamine  (cytosol)
   Genes: NODE_35_68242_69648

2. glutamine synthetase, putative (rxn31278_c0), EC 6.3.1.2
   NH3 + ATP + Undecaprenyl-diphospho-N-acetylmuramoyl-(N-acetylglucosamine)-L-alanyl-D-glutamyl-L-lysyl-D-alanyl-D-alanine → Phosphate + H+ + ADP + Undecaprenyl-diphospho-N-acetylmuramoyl-(N-acetylglucosamine)-L-alanyl-D-glutaminyl-L-lysyl-D-alanyl-D-alanine  (cytosol)
   Genes: NODE_35_68242_69648

3. glutamine synthetase, putative (rxn31279_c0), EC 6.3.1.2
   NH3 + ATP + Undecaprenyl-diphospho-N-acetylmuramoyl--N-acetylglucosamine-L-ala-D-glu-meso-2-6-diaminopimeloyl-D-ala-D-ala → Phosphate + H+ + ADP + Undecaprenyl-diphospho-N-acetylmuramoyl-(N-acetylglucosamine)-L-alanyl-D-glutaminyl-meso-2,6-diaminopimeloyl-D-alanyl-D-alanine  (cytosol)
   Genes: NODE_35_68242_69648